Ascorbate and aldarate metabolism in Escherichia coli STEC C165 02
Subsystem of AGORA2 Escherichia coli STEC C165 02, a genome-scale metabolic model of Escherichia coli STEC C165 02, version 2.01. It holds 6 reactions and 4 genes.

reaction | equation | compartment | EC | gene rule | PMID
L-ascorbate 6-phosphate lactonase | L-ascorbate-6-phosphate + H2O -> 3-keto-L-gulonate-6-phosphate + H+ | cytosol | 3.1.1.- | BD21_RS01625 | -
galactarate dehydratase | D-Galactarate -> 5-Dehydro-4-deoxy-D-glucarate + H2O | cytosol | 4.2.1.42 | BD21_RS20045 | -
5-dehydro-4-deoxyglucarate aldolase | 5-Dehydro-4-deoxy-D-glucarate -> 2-Hydroxy-3-oxopropanoate + Pyruvate | cytosol | 4.1.2.20 | BD21_RS20030 | -
2-dehydro-3-deoxyglucarate aldolase (EC 4.1.2.20) | 2-Hydroxy-3-oxopropanoate + Pyruvate <-> 2-Dehydro-3-deoxy-D-glucarate | cytosol | 4.1.2.20 | BD21_RS20030 | -
glucarate dehydratase | D-glucarate(2-) -> 5-Dehydro-4-deoxy-D-glucarate + H2O | cytosol | 4.2.1.40 | BD21_RS17885 | -
D-glucarate hydro-lyase | D-glucarate(2-) -> 2-Dehydro-3-deoxy-D-glucarate + H2O | cytosol | 4.2.1.40 | BD21_RS17885 | -

Genes: BD21_RS20030, BD21_RS01625, BD21_RS20045, BD21_RS17885